Glycolysis / Gluconeogenesis in Bartonella quintana str Toulouse
Subsystem of EMBL GEMs Bartonella quintana str Toulouse, a genome-scale metabolic model of Bartonella quintana str Toulouse. It holds 15 reactions and 11 genes.
The model file names no subsystems; reactions are grouped by the subsystem or pathway that their identifiers have in BiGG, VMH, KEGG or MetaCyc, so a group may be only a fragment of its pathway.

- D-Glycerate 2-phosphate <=> H2O + Phosphoenolpyruvate in the cytosol. Enolase (EC 4.2.1.11), encoded by WP_011179273.1.
- ADP + H+ + Phosphoenolpyruvate => ATP + Pyruvate in the cytosol. Pyruvate kinase (EC 2.7.1.40), encoded by WP_011179242.1.
- L-Lactate + Nicotinamide adenine dinucleotide <=> H+ + Nicotinamide adenine dinucleotide - reduced + Pyruvate in the cytosol. L-lactate dehydrogenase (EC 1.1.1.27), no gene assigned.
- Coenzyme A + Pyruvate + 2 Oxidized ferredoxin => Acetyl-CoA + CO2 + H+ + 2 Reduced ferredoxin in the cytosol. Pyruvate-ferredoxin oxidoreductase (EC 1.2.7.1, 1.2.7.11), no gene assigned.
- D-Fructose 1,6-bisphosphate + H2O => D-Fructose 6-phosphate + Phosphate in the cytosol. Fructose-bisphosphatase (EC 3.1.3.11), encoded by WP_011179509.1.
- Beta D glucose 6 phosphate <=> D-Fructose 6-phosphate in the cytosol. Glucose 6 phosphate isomerase (EC 5.3.1.9), no gene assigned.
- D-Glucose 6-phosphate <=> D-Fructose 6-phosphate in the cytosol. Glucose-6-phosphate isomerase (EC 5.3.1.9), encoded by WP_034449611.1.
- Nicotinamide adenine dinucleotide + Dihydrolipolprotein => H+ + Nicotinamide adenine dinucleotide - reduced + Lipoylprotein in the cytosol. Glycine-cleavage complex (EC 1.8.1.4), no gene assigned.
- D-Glycerate 2-phosphate <=> 3-Phospho-D-glycerate in the cytosol. Phosphoglycerate mutase (EC 5.4.2.12), encoded by WP_011179633.1 or WP_011179681.1.
- 3-Phospho-D-glycerate + ATP <=> 3-Phospho-D-glyceroyl phosphate + ADP in the cytosol. Phosphoglycerate kinase (EC 2.7.2.3), encoded by WP_011179831.1.
- Glyceraldehyde 3-phosphate + Nicotinamide adenine dinucleotide + Phosphate <=> 3-Phospho-D-glyceroyl phosphate + H+ + Nicotinamide adenine dinucleotide - reduced in the cytosol. Glyceraldehyde-3-phosphate dehydrogenase (EC 1.2.1.59), encoded by WP_011179832.1.
- Dihydroxyacetone phosphate <=> Glyceraldehyde 3-phosphate in the cytosol. Triose-phosphate isomerase (EC 5.3.1.1), encoded by tpiA [WP_011179269_1] or WP_011179831.1.
- Glycogen + Phosphate => D-Glucose 1-phosphate in the cytosol. Glycogen phosphorylase, no gene assigned.
- ATP + D-Glucose 1-phosphate + H+ => ADPglucose + Diphosphate in the cytosol. Glucose-1-phosphate adenylyltransferase (EC 2.7.7.27), encoded by WP_011178982.1.
- ADPglucose => ADP + Glycogen + H+ in the cytosol. Glycogen synthase (ADPGlc) (EC 2.4.1.21), encoded by WP_011179636.1.